Glycolysis/gluconeogenesis in Escherichia coli P0302308 10
Subsystem of AGORA2 Escherichia coli P0302308 10, a genome-scale metabolic model of Escherichia coli P0302308 10, version 2.01. It holds 33 reactions and 45 genes.

reaction | equation | compartment | EC | gene rule | PMID
6PHBG: 6-phospho-beta-glucosidase | H2O + Salicin 6-phosphate => 2-(Hydroxymethyl)phenol + D-Glucose 6-phosphate | cytosol | 3.2.1.86 | ECP030230810_RS09590 or ECP030230810_RS16245 or ECP030230810_RS05185 | -
G6PI: alpha-D-Glucose 6-phosphate ketol-isomerase | D-Glucose 6-phosphate <=> beta-D-glucose 6-phosphate | cytosol | 5.3.1.9 | ECP030230810_RS03700 | -
G6PI3: beta-D-Glucose 6-phosphate ketol-isomerase | beta-D-glucose 6-phosphate <=> D-Fructose 6-phosphate | cytosol | 5.3.1.9 | ECP030230810_RS03700 | -
PFK: Phosphofructokinase | ATP + D-Fructose 6-phosphate => ADP + D-Fructose 1,6-bisphosphate + H+ | cytosol | 2.7.1.11 | 1116158.3.1868_23.peg or 1116158.3.4279_22.peg | -
FBA: Fructose-Bisphosphate Aldolase | D-Fructose 1,6-bisphosphate <=> Dihydroxyacetone phosphate + Glyceraldehyde 3-phosphate | cytosol | 4.1.2.13 | 1116158.3.2271_4.peg or 1116158.3.3165_5.peg | -
TPI: Triose-Phosphate Isomerase | Dihydroxyacetone phosphate <=> Glyceraldehyde 3-phosphate | cytosol | 5.3.1.1 | 1116158.3.4282_45.peg | -
GAPD: Glyceraldehyde-3-Phosphate Dehydrogenase | Glyceraldehyde 3-phosphate + NAD+ + phosphate <=> 3-Phospho-D-glyceroyl phosphate + H+ + NADH | cytosol | 1.2.1.12, 1.2.1.59 | 1116158.3.1544_11.peg | -
ACYP: Acylphosphatase | 3-Phospho-D-glyceroyl phosphate + H2O => 3-Phospho-D-glycerate + H+ + phosphate | cytosol | 3.6.1.7 | ECP030230810_RS18850 | -
PGK: Phosphoglycerate Kinase | 3-Phospho-D-glycerate + ATP <=> 3-Phospho-D-glyceroyl phosphate + ADP | cytosol | 2.7.2.3 | 1116158.3.3166_30.peg | -
PGM: Phosphoglycerate Mutase | D-Glycerate 2-phosphate <=> 3-Phospho-D-glycerate | cytosol | 5.4.2.1, 5.4.2.11, 5.4.2.12 | 1116158.3.4854_33.peg or 1116158.3.791_33.peg | -
FBP: Fructose-Bisphosphatase | D-Fructose 1,6-bisphosphate + H2O => D-Fructose 6-phosphate + phosphate | cytosol | 3.1.3.11 | 1116158.3.3175_10.peg or 1116158.3.4288_10.peg or 1116158.3.4626_8.peg | -
PGI: Glucose-6-Phosphate Isomerase | D-Glucose 6-phosphate <=> D-Fructose 6-phosphate | cytosol | 5.3.1.9 | 1116158.3.4388_27.peg | -
PGMT2: phosphoglucomutase | beta D-Glucose 1-phosphate <=> beta-D-glucose 6-phosphate | cytosol | 5.4.2.2 | ECP030230810_RS17255 | -
PGMT: Phosphoglucomutase | D-Glucose 1-phosphate <=> D-Glucose 6-phosphate | cytosol | 5.4.2.2, 5.4.2.5, 5.4.2.8 | ECP030230810_RS20760 | -
6PHBG2: Salicin 6 phosphate glucohydrolase | H2O + Salicin 6-phosphate => 2-(Hydroxymethyl)phenol + beta-D-glucose 6-phosphate | cytosol | 3.2.1.86 | ECP030230810_RS10565 or (ECP030230810_RS05185 or ECP030230810_RS16245 or ECP030230810_RS09590) | -
AB6PGH: Arbutin 6-phosphate glucohydrolase | Arbutin 6-phosphate + H2O => D-Glucose 6-phosphate + Hydroquinone | cytosol | 3.2.1.86 | ECP030230810_RS05185 or ECP030230810_RS16245 or ECP030230810_RS09590 | -
AB6PGH2: Arbutin 6-phosphate glucohydrolase | Arbutin 6-phosphate + H2O => beta-D-glucose 6-phosphate + Hydroquinone | cytosol | 3.2.1.86 | ECP030230810_RS10565 or (ECP030230810_RS09590 or ECP030230810_RS05185 or ECP030230810_RS16245) | -
ACS: Acetyl Coenzyme A Synthetase | Acetate + ATP + CoA => Acetyl-CoA + AMP + Diphosphate | cytosol | 6.2.1.1 | ECP030230810_RS03480 | -
PDHbr: pyruvate dehydrogenase (dihydrolipoamide) reversible | S-Acetyldihydrolipoamide + CoA <=> Acetyl-CoA + dihydrolipoamide | cytosol | 2.3.1.12 | ECP030230810_RS23690 | -
PDHc: pyruvate dehydrogenase (dihydrolipoamide dehydrogenase) | dihydrolipoamide + NAD+ => H+ + lipoamide + NADH | cytosol | 1.8.1.4 | ECP030230810_RS23685 or ECP030230810_RS23685 or ECP030230810_RS22510 | -
ALCD2x: alcohol dehydrogenase (ethanol) | Ethanol + NAD+ <=> Acetaldehyde + H+ + NADH | cytosol | 1.1.1.1, 1.1.1.71 | ECP030230810_RS22380 or ECP030230810_RS29650 or ECP030230810_RS28610 or ECP030230810_RS02460 or ECP030230810_RS17635 or ECP030230810_RS04420 or ECP030230810_RS05880 or ECP030230810_RS16640 | -
BGLA1: 6-phospho-beta-glucosidase | 6-Phospho-beta-D-glucosyl-(1,4)-D-glucose + H2O => D-Glucose 6-phosphate + D-glucose | cytosol | 3.2.1.86 | ECP030230810_RS09590 or ECP030230810_RS05185 or ECP030230810_RS16245 | -
GALM1r: aldose 1-epimerase (glucose), reversible | beta D-glucose <=> D-glucose | cytosol | 5.1.3.3 | ECP030230810_RS04405 or ECP030230810_RS20445 | -
HEX1: Hexokinase (D-Glucose:ATP) | ATP + D-glucose => ADP + D-Glucose 6-phosphate + H+ | cytosol | 2.7.1.1, 2.7.1.2 | ECP030230810_RS12055 | -
ENO: Enolase | D-Glycerate 2-phosphate <=> H2O + Phosphoenolpyruvate | cytosol | 4.2.1.11 | 1116158.3.3001_3.peg | -
PYK: Pyruvate Kinase | ADP + H+ + Phosphoenolpyruvate => ATP + Pyruvate | cytosol | 2.7.1.40 | 1116158.3.1819_36.peg or 1116158.3.2015_36.peg | -
LDH_L: L-Lactate Dehydrogenase | L-lactate + NAD+ <=> H+ + NADH + Pyruvate | cytosol | 1.1.1.27 | ECP030230810_RS05765 | -
PPS: phosphoenolpyruvate synthase | ATP + H2O + Pyruvate => AMP + 2 H+ + Phosphoenolpyruvate + phosphate | cytosol | 2.7.9.2 | ECP030230810_RS15550 | -
FRUK: fructose-1-phosphate kinase | ATP + D-Fructose 1-phosphate => ADP + D-Fructose 1,6-bisphosphate + H+ | cytosol | 2.7.1.56 | unknown gene and ECP030230810_RS13270 | -
G1PPi: Glucose-1-phosphatase, irreversible | D-Glucose 1-phosphate + H2O => D-glucose + phosphate | cytosol | - | ECP030230810_RS18685 | -
GLGC: glucose-1-phosphate adenylyltransferase | ATP + D-Glucose 1-phosphate + H+ => ADP alpha-D-glucoside(2-) + Diphosphate | cytosol | 2.7.7.27 | unknown gene and ECP030230810_RS06810 | -
HEXb: ATPD-glucose 6-phosphotransferase | ATP + beta D-glucose => ADP + beta-D-glucose 6-phosphate + H+ | cytosol | 2.7.1.1 | ECP030230810_RS12055 | -
PFK_2: Phosphofructokinase | ATP + D-Tagatose 6-phosphate => ADP + H+ + D-Tagatose 1,6-biphosphate | cytosol | 2.7.1.11 | (ECP030230810_RS13270 and unknown gene) or ECP030230810_RS04215 | -

Genes: ECP030230810_RS09590, ECP030230810_RS16245, ECP030230810_RS05185, ECP030230810_RS10565, ECP030230810_RS03480, ECP030230810_RS18850, ECP030230810_RS22380, ECP030230810_RS29650, ECP030230810_RS28610, ECP030230810_RS02460, ECP030230810_RS17635, ECP030230810_RS04420, ECP030230810_RS05880, ECP030230810_RS16640, 1116158.3.3001_3.peg, 1116158.3.2271_4.peg, 1116158.3.3165_5.peg, 1116158.3.3175_10.peg, 1116158.3.4288_10.peg, 1116158.3.4626_8.peg, ECP030230810_RS13270, ECP030230810_RS18685, ECP030230810_RS03700, ECP030230810_RS04405, ECP030230810_RS20445, 1116158.3.1544_11.peg, ECP030230810_RS06810, ECP030230810_RS12055, ECP030230810_RS05765, ECP030230810_RS23690, ECP030230810_RS23685, ECP030230810_RS22510, 1116158.3.1868_23.peg, 1116158.3.4279_22.peg, ECP030230810_RS04215, 1116158.3.4388_27.peg, 1116158.3.3166_30.peg, 1116158.3.4854_33.peg, 1116158.3.791_33.peg, ECP030230810_RS20760, ECP030230810_RS17255, ECP030230810_RS15550, 1116158.3.1819_36.peg, 1116158.3.2015_36.peg, 1116158.3.4282_45.peg